glycogen degradation I in [Clostridium] innocuum
Subsystem of Clostridium_innocuum_HFG2 (aitorres2/Analysis-of-Metabolic-Interactions-in-a-Synthetic-Consortium-Including-Butyrogenic-Gut-Microbes), a genome-scale metabolic model of [Clostridium] innocuum. It holds 24 reactions and 7 genes.

- H2O + Sucrose -> D-Glucose + D-Fructose in the cytosol. sucrose glucohydrolase (EC 3.2.1.26, 3.2.1.48), encoded by contig_56_195937_194303 or contig_7_4947_6233.
- D-Glucose + ATP -> H+ + ADP + D-glucose-6-phosphate in the cytosol. ATP:D-glucose 6-phosphotransferase (EC 2.7.1.1, 2.7.1.2), no gene assigned.
- Glucose-1-phosphate <-> D-glucose-6-phosphate in the cytosol. alpha-D-Glucose 1-phosphate 1,6-phosphomutase (EC 5.4.2.2, 2.7.5.1), encoded by contig_59_44073_42568.
- Maltose + Amylotriose <-> D-Glucose + Maltotetraose in the cytosol. Amylomaltase (maltotriose) (EC 2.4.1.25, 2.4.1.3), encoded by contig_9_133578_132178.
- Maltose + Maltotetraose <-> D-Glucose + Maltopentaose in the cytosol. Amylomaltase (maltotetraose) (EC 2.4.1.25, 2.4.1.3), encoded by contig_9_133578_132178.
- Maltose + Maltopentaose <-> D-Glucose + Maltohexaose in the cytosol. Amylomaltase (maltopentaose) (EC 2.4.1.25, 2.4.1.3), encoded by contig_9_133578_132178.
- Maltose + Maltohexaose <-> D-Glucose + Maltoheptaose in the cytosol. Amylomaltase (maltohexaose) (EC 2.4.1.25, 2.4.1.3), encoded by contig_9_133578_132178.
- Ribose 1-phosphate <-> ribose-5-phosphate in the cytosol. D-Ribose 1,5-phosphomutase (EC 5.4.2.7, 2.7.5.6), encoded by contig_30_46077_47261 or contig_59_44073_42568.
- alpha-D-Hexose 1-phosphate <-> alpha-D-Hexose 6-phosphate in the cytosol. alpha-D-Hexose 1-phosphate 1,6-phosphomutase (EC 5.4.2.2, 2.7.5.1), encoded by contig_59_44073_42568.
- H2O + Amylotriose -> Maltose + D-Glucose in the cytosol. Maltodextrin glucosidase (maltotriose) (EC 3.2.1.20), encoded by contig_56_195937_194303.
- H2O + Maltose -> 2 D-Glucose in the cytosol. maltose glucohydrolase (EC 3.2.1.20), encoded by contig_56_195937_194303.
- Phosphate + Starch -> Glucose-1-phosphate + Amylose in the cytosol. 1,4-alpha-D-Glucan:orthophosphate alpha-D-glucosyltransferase (EC 2.4.1.1), encoded by contig_59_17743_15386 or contig_9_135836_133590.
- Phosphate + branching glycogen <-> Glucose-1-phosphate + glycogen(n-1)branch in the cytosol. glycogen phosphorylase (EC 2.4.1.1), encoded by contig_59_17743_15386 or contig_9_135836_133590.
- Glucose-1-phosphate <-> beta-D-Glucose 6-phosphate in the cytosol. alpha-D-glucose 1,6-phosphomutase (EC 5.4.2.2, 2.7.5.1), encoded by contig_59_44073_42568.
- 5 H2O + Dextrin -> 6 D-Glucose in the cytosol. Maltodextrin glucosidase (dextrin) (EC 3.2.1.20), encoded by contig_56_195937_194303.
- H2O + alpha-Maltose -> 2 ALPHA-D-GLUCOSE in the cytosol. maltose glucohydrolase (EC 3.2.1.20), encoded by contig_56_195937_194303.
- ATP + ALPHA-D-GLUCOSE -> H+ + ADP + 6-O-phosphonato-alpha-D-glucopyranose in the cytosol. ATP:alpha-D-glucose 6-phosphotransferase (EC 2.7.1.1, 2.7.1.2), no gene assigned.
- H2O + beta-Maltose -> 2 ALPHA-D-GLUCOSE in the cytosol. maltose glucohydrolase (EC 3.2.1.20), encoded by contig_56_195937_194303.
- H2O + Sucrose -> beta-D-Glucose + D-Fructose in the cytosol. sucrose glucohydrolase (EC 3.2.1.20), encoded by contig_56_195937_194303.
- beta-D-Glucose + ATP -> H+ + ADP + beta-D-Glucose 6-phosphate in the cytosol. ATP:beta-D-glucose 6-phosphotransferase (EC 2.7.1.1, 2.7.1.2), no gene assigned.
- H2O + Sucrose -> D-Fructose + ALPHA-D-GLUCOSE in the cytosol. sucrose glucohydrolase (EC 3.2.1.20), encoded by contig_56_195937_194303.
- Ribose 1-phosphate <-> alpha-D-Ribose 5-phosphate in the cytosol. D-Ribose 1,5-phosphomutase (EC 5.4.2.7, 2.7.5.6), encoded by contig_30_46077_47261 or contig_59_44073_42568.
- Phosphate + Dextrin -> Glucose-1-phosphate + Amylose in the cytosol. R06185 (EC 2.4.1.1), encoded by contig_59_17743_15386 or contig_9_135836_133590.
- 3 H2O + Maltodextrin -> 4 D-Glucose in the cytosol. maltodextrin glucosidase (EC 3.2.1.20), encoded by contig_56_195937_194303.